A KEGG organism pathway
Organism: Enterobacter hormaechei subsp. hormaechei (Prokaryotes > Bacteria > Enterobacteria > Enterobacter) (part 2 of 3)
Genes are placed on KEGG's reference pathway by orthology. The organism may not use every step.

Reaction sequence 14:
Step 6: 1-alpha-D-[(1->4)-alpha-D-Glucosyl](n-1)-alpha-D-glucopyranoside <=> alpha,alpha-Trehalose. 1-alpha-D-[(1->4)-alpha-D-Glucosyl](n-1)-alpha-D-glucopyranoside + H2O <=> alpha,alpha-Trehalose + Maltodextrin (R11256, EC 3.2.1.141). Catalysed by maltooligosyltrehalose trehalohydrolase: LI64_11195.

Reaction sequence 15:
Step 1: L-Valine <=> 3-Methyl-2-oxobutanoic acid. Reaction R01214 (LI64_21135), as in step 5 of reaction sequence 2.
Step 2: 3-Methyl-2-oxobutanoic acid <=> 2-Dehydropantoate. 5,10-Methylenetetrahydrofolate + 3-Methyl-2-oxobutanoic acid + H2O <=> Tetrahydrofolate + 2-Dehydropantoate (R01226, EC 2.1.2.11). Catalysed by 3-methyl-2-oxobutanoate hydroxymethyltransferase: panB (LI64_04115).
Step 3: 2-Dehydropantoate <=> (R)-Pantoate. (R)-Pantoate + NADP+ <=> 2-Dehydropantoate + NADPH + H+ (R02472, EC 1.1.1.169). Catalysed by 2-dehydropantoate 2-reductase: LI64_04995, LI64_06005.
Step 4: New starting compound: L-Aspartate <=> beta-Alanine. L-Aspartate <=> beta-Alanine + CO2 (R00489, EC 4.1.1.11). Catalysed by aspartate 1-decarboxylase: LI64_04105.
Step 5: (R)-Pantoate + beta-Alanine <=> Pantothenate. ATP + (R)-Pantoate + beta-Alanine <=> AMP + Diphosphate + Pantothenate (R02473, EC 6.3.2.1). Catalysed by pantoate--beta-alanine ligase: panC (LI64_04110).

Reaction sequence 16:
Step 1: 3-Methyl-2-oxobutanoic acid + Acetyl-CoA <=> alpha-Isopropylmalate. alpha-Isopropylmalate + CoA <=> Acetyl-CoA + 3-Methyl-2-oxobutanoic acid + H2O (R01213, EC 2.3.3.13). Catalysed by 2-isopropylmalate synthase: LI64_03675, LI64_16330.
Step 2: alpha-Isopropylmalate <=> (2R,3S)-3-Isopropylmalate. alpha-Isopropylmalate <=> 2-Isopropylmaleate + H2O (R03968, EC 4.2.1.33). Catalysed by 3-isopropylmalate/(R)-2-methylmalate dehydratase large subunit: LI64_03665; 3-isopropylmalate/(R)-2-methylmalate dehydratase small subunit: leuD (LI64_03660). Then: (2R,3S)-3-Isopropylmalate <=> 2-Isopropylmaleate + H2O (R04001, EC 4.2.1.33). Catalysed by 3-isopropylmalate/(R)-2-methylmalate dehydratase large subunit: LI64_03665; 3-isopropylmalate/(R)-2-methylmalate dehydratase small subunit: leuD.
Step 3: (2R,3S)-3-Isopropylmalate => 4-Methyl-2-oxopentanoate. (2R,3S)-3-Isopropylmalate + NAD+ <=> (2S)-2-Isopropyl-3-oxosuccinate + NADH + H+ (R04426, EC 1.1.1.85). Catalysed by 3-isopropylmalate dehydrogenase: LI64_03670. Then: 4-Methyl-2-oxopentanoate + CO2 <=> (2S)-2-Isopropyl-3-oxosuccinate (R01652). Non-enzymatic.

Reaction sequence 17:
Step 1: L-Lysine <=> N6-Hydroxy-L-lysine. L-Lysine + Oxygen + NADPH + H+ <=> N6-Hydroxy-L-lysine + NADP+ + H2O (R00448, EC 1.14.13.59). Catalysed by lysine N6-hydroxylase: LI64_13685.
Step 2: N6-Hydroxy-L-lysine <=> N6-Acetyl-N6-hydroxy-L-lysine. Acetyl-CoA + N6-Hydroxy-L-lysine <=> CoA + N6-Acetyl-N6-hydroxy-L-lysine (R03168, EC 2.3.1.102). Catalysed by acetyl CoA:N6-hydroxylysine acetyl transferase: LI64_13675.
Step 3: N6-Acetyl-N6-hydroxy-L-lysine + Citrate <=> N2-Citryl-N6-acetyl-N6-hydroxy-L-lysine. Citrate + N6-Acetyl-N6-hydroxy-L-lysine + ATP <=> N2-Citryl-N6-acetyl-N6-hydroxy-L-lysine + AMP + Diphosphate (R10090, EC 6.3.2.38). Catalysed by N2-citryl-N6-acetyl-N6-hydroxylysine synthase: LI64_13670.
Step 4: N2-Citryl-N6-acetyl-N6-hydroxy-L-lysine <=> Aerobactin. N2-Citryl-N6-acetyl-N6-hydroxy-L-lysine + N6-Acetyl-N6-hydroxy-L-lysine + ATP <=> Aerobactin + AMP + Diphosphate (R10091, EC 6.3.2.39). Catalysed by aerobactin synthase: LI64_13680.

Reaction sequence 18:
Step 1: Chorismate <=> Prephenate (R01715, EC 5.4.99.5). Catalysed by chorismate mutase / prephenate dehydratase: pheA (LI64_16045); chorismate mutase / prephenate dehydrogenase: tyrA (LI64_16055).
Step 2: Prephenate <=> Phenylpyruvate. Prephenate <=> Phenylpyruvate + H2O + CO2 (R01373, EC 4.2.1.51). Catalysed by chorismate mutase / prephenate dehydratase: pheA.
Step 3: Phenylpyruvate <=> L-Phenylalanine. L-Phenylalanine + 2-Oxoglutarate <=> Phenylpyruvate + L-Glutamate (R00694, EC 2.6.1.1, 2.6.1.57, 2.6.1.9). Catalysed by aspartate aminotransferase: LI64_07910; histidinol-phosphate aminotransferase: LI64_13805; aromatic-amino-acid transaminase: LI64_01725.

Reaction sequence 19:
Step 1: L-Serine <=> O-Acetyl-L-serine. L-Serine + Acetyl-CoA <=> O-Acetyl-L-serine + CoA (R00586, EC 2.3.1.30). Catalysed by serine O-acetyltransferase: cysE (LI64_00865).
Step 2: O-Acetyl-L-serine + Hydrogen sulfide <=> L-Cysteine. O-Acetyl-L-serine + Hydrogen sulfide <=> L-Cysteine + Acetate (R00897, EC 2.5.1.47). Catalysed by cysteine synthase: LI64_05170, LI64_15220.

Reaction sequence 20 (genes listed for only part of it):
Step 1: Dimethylallyl diphosphate + Isopentenyl diphosphate <=> Geranyl diphosphate. Dimethylallyl diphosphate + Isopentenyl diphosphate <=> Diphosphate + Geranyl diphosphate (R01658, EC 2.5.1.1). Catalysed by farnesyl diphosphate synthase: LI64_04975.
Step 2: Geranyl diphosphate + Isopentenyl diphosphate <=> trans,trans-Farnesyl diphosphate. Geranyl diphosphate + Isopentenyl diphosphate <=> Diphosphate + trans,trans-Farnesyl diphosphate (R02003, EC 2.5.1.10). Catalysed by farnesyl diphosphate synthase: LI64_04975.
Step 3: trans,trans-Farnesyl diphosphate + Isopentenyl diphosphate <=> Geranylgeranyl diphosphate. Reaction R02061. No gene is listed for this step.

Reaction sequence 21 (genes listed for only part of it):
Step 1: L-Aspartate <=> 4-Phospho-L-aspartate. Reaction R00480 (LI64_01580, thrA, metL), as in step 1 of reaction sequence 13.
Step 2: 4-Phospho-L-aspartate <=> L-Aspartate 4-semialdehyde. Reaction R02291 (LI64_20195), as in step 2 of reaction sequence 13.
Step 3: L-Aspartate 4-semialdehyde <=> (2S,4S)-4-Hydroxy-2,3,4,5-tetrahydrodipicolinate. L-Aspartate 4-semialdehyde + Pyruvate <=> (2S,4S)-4-Hydroxy-2,3,4,5-tetrahydrodipicolinate + H2O (R10147, EC 4.3.3.7). Catalysed by 4-hydroxy-tetrahydrodipicolinate synthase: LI64_15385.
Step 4: (2S,4S)-4-Hydroxy-2,3,4,5-tetrahydrodipicolinate <=> 2,3,4,5-Tetrahydrodipicolinate. 2,3,4,5-Tetrahydrodipicolinate + NAD+ + H2O <=> (2S,4S)-4-Hydroxy-2,3,4,5-tetrahydrodipicolinate + NADH + H+ (R04198, EC 1.17.1.8). Catalysed by 4-hydroxy-tetrahydrodipicolinate reductase: LI64_03510. Alternatively: 2,3,4,5-Tetrahydrodipicolinate + NADP+ + H2O <=> (2S,4S)-4-Hydroxy-2,3,4,5-tetrahydrodipicolinate + NADPH + H+ (R04199, EC 1.17.1.8). Catalysed by 4-hydroxy-tetrahydrodipicolinate reductase: LI64_03510.
Step 5: 2,3,4,5-Tetrahydrodipicolinate <=> LL-2,6-Diaminoheptanedioate. Reaction R07613. No gene is listed for this step.
Step 6: LL-2,6-Diaminoheptanedioate <=> meso-2,6-Diaminoheptanedioate (R02735, EC 5.1.1.7). Catalysed by diaminopimelate epimerase: dapF (LI64_01010).
Step 7: meso-2,6-Diaminoheptanedioate <=> L-Lysine. meso-2,6-Diaminoheptanedioate <=> L-Lysine + CO2 (R00451, EC 4.1.1.20). Catalysed by diaminopimelate decarboxylase: LI64_17120.

Reaction sequence 22 (genes listed for only part of it):
Step 1: Ammonia <=> L-Glutamine. ATP + L-Glutamate + Ammonia <=> ADP + Orthophosphate + L-Glutamine (R00253, EC 6.3.1.2). Catalysed by glutamine synthetase: glnA (LI64_21665).
Step 2: L-Glutamine <=> Carbamoyl phosphate. 2 ATP + L-Glutamine + HCO3- + H2O <=> 2 ADP + Orthophosphate + L-Glutamate + Carbamoyl phosphate (R00575, EC 6.3.5.5). Catalysed by carbamoyl-phosphate synthase large subunit: carB (LI64_03520); carbamoyl-phosphate synthase small subunit: LI64_03515.
Step 3: Carbamoyl phosphate <=> L-Citrulline. Carbamoyl phosphate + L-Ornithine <=> Orthophosphate + L-Citrulline (R01398, EC 2.1.3.3). Catalysed by ornithine carbamoyltransferase: LI64_02700, LI64_02745.
Step 4: L-Citrulline <=> N-(L-Arginino)succinate. ATP + L-Citrulline + L-Aspartate <=> AMP + Diphosphate + N-(L-Arginino)succinate (R01954, EC 6.3.4.5). Catalysed by argininosuccinate synthase: LI64_19020.
Step 5: N-(L-Arginino)succinate <=> L-Arginine. N-(L-Arginino)succinate <=> Fumarate + L-Arginine (R01086, EC 4.3.2.1). Catalysed by argininosuccinate lyase: LI64_21235.
Step 6: L-Arginine <=> CO2 + Ammonia. Reaction R13308. No gene is listed for this step.

Reaction sequence 23 (genes listed for only part of it):
Step 1: D-Glucose 1-phosphate <=> dTDP-glucose. dTTP + D-Glucose 1-phosphate <=> Diphosphate + dTDP-glucose (R02328, EC 2.7.7.24). Catalysed by glucose-1-phosphate thymidylyltransferase: LI64_13850.
Step 2: dTDP-glucose <=> dTDP-4-oxo-6-deoxy-D-glucose. dTDP-glucose <=> dTDP-4-oxo-6-deoxy-D-glucose + H2O (R06513, EC 4.2.1.46). Catalysed by dTDP-glucose 4,6-dehydratase: LI64_13855.
Step 3: dTDP-4-oxo-6-deoxy-D-glucose <=> dTDP-4-dehydro-beta-L-rhamnose. Reaction R06514. No gene is listed for this step.
Step 4: dTDP-4-dehydro-beta-L-rhamnose <=> dTDP-L-rhamnose. Reaction R02777. No gene is listed for this step.

Further reactions:
3-Oxo-OPC8-CoA <=> OPC6-CoA. OPC6-CoA + Acetyl-CoA <=> CoA + 3-Oxo-OPC8-CoA (R07891, EC 2.3.1.16). Catalysed by acetyl-CoA acyltransferase: fadI (LI64_15045), fadA (LI64_20920).
3-Oxo-OPC6-CoA <=> OPC4-CoA. OPC4-CoA + Acetyl-CoA <=> CoA + 3-Oxo-OPC6-CoA (R07895, EC 2.3.1.16). Catalysed by acetyl-CoA acyltransferase: fadI, fadA.
3-Oxo-OPC4-CoA <=> (+)-7-Isojasmonic acid CoA. (+)-7-Isojasmonic acid CoA + Acetyl-CoA <=> CoA + 3-Oxo-OPC4-CoA (R07899, EC 2.3.1.16). Catalysed by acetyl-CoA acyltransferase: fadI, fadA.
Acetyl-CoA <=> Acetoacetyl-CoA. 2 Acetyl-CoA <=> CoA + Acetoacetyl-CoA (R00238, EC 2.3.1.16, 2.3.1.9). Catalysed by acetyl-CoA C-acetyltransferase: LI64_17190; acetyl-CoA acyltransferase: fadI, fadA.
trans-Anhydromevalonate 5-phosphate <=> Isopentenyl phosphate. trans-Anhydromevalonate 5-phosphate <=> Isopentenyl phosphate + CO2 (R12895, EC 4.1.1.126). Catalysed by flavin prenyltransferase: LI64_14930, LI64_16695.
2-Phosphoglycolate <=> Glycolate. 2-Phosphoglycolate + H2O <=> Glycolate + Orthophosphate (R01334, EC 3.1.3.18). Catalysed by phosphoglycolate phosphatase: LI64_19975.
Hydrogen peroxide <=> Oxygen. 2 Hydrogen peroxide <=> Oxygen + 2 H2O (R00009, EC 1.11.1.6). Catalysed by catalase: katE (LI64_09145).
Glycine <=> L-Serine. 5,10-Methylenetetrahydrofolate + Glycine + H2O <=> Tetrahydrofolate + L-Serine (R00945, EC 2.1.2.1). Catalysed by glycine hydroxymethyltransferase: LI64_15805.
Hydroxypyruvate <=> D-Glycerate. D-Glycerate + NAD+ <=> Hydroxypyruvate + NADH + H+ (R01388, EC 1.1.1.81). Catalysed by glyoxylate/hydroxypyruvate/2-ketogluconate reductase: LI64_01225; glyoxylate/hydroxypyruvate reductase: ghrA (LI64_08300).
Hydroxypyruvate <=> D-Glycerate. D-Glycerate + NADP+ <=> Hydroxypyruvate + NADPH + H+ (R01392, EC 1.1.1.79, 1.1.1.81). Catalysed by glyoxylate/hydroxypyruvate/2-ketogluconate reductase: LI64_01225; glyoxylate/hydroxypyruvate reductase: ghrA.
Glycine <=> Ammonia. Glycine + Tetrahydrofolate + NAD+ <=> 5,10-Methylenetetrahydrofolate + Ammonia + CO2 + NADH + H+ (R01221, EC 1.4.1.27). Catalysed by glycine cleavage system P protein (glycine dehydrogenase): LI64_17425; dihydrolipoyl dehydrogenase: LI64_03880; glycine cleavage system T protein (aminomethyltransferase): gcvT (LI64_17435); glycine cleavage system H protein: LI64_17430.
3,4-Dihydroxy-L-phenylalanine <=> 4,5-seco-Dopa. 3,4-Dihydroxy-L-phenylalanine + Oxygen <=> 4,5-seco-Dopa (R08836, EC 1.13.11.-). Catalysed by 4,5-DOPA dioxygenase extradiol: LI64_18295.
D-Fructose 6-phosphate <=> D-Mannose 6-phosphate. D-Mannose 6-phosphate <=> D-Fructose 6-phosphate (R00772, EC 5.3.1.8). Catalysed by mannose-6-phosphate isomerase: LI64_09795.
D-Mannose 6-phosphate <=> D-Mannose 1-phosphate (R01818, EC 5.4.2.8). Catalysed by phosphomannomutase: LI64_01100, LI64_13935.
D-Mannose 1-phosphate <=> GDP-mannose. GTP + D-Mannose 1-phosphate <=> Diphosphate + GDP-mannose (R00885, EC 2.7.7.13). Catalysed by mannose-1-phosphate guanylyltransferase: cpsB (LI64_13940).
Anthraniloyl-CoA <=> 2-Methylquinolin-4-ol. Anthraniloyl-CoA + 2 Malonyl-CoA <=> 2-Methylquinolin-4-ol + 3 CO2 + 3 CoA (R12049, EC 2.3.1.-). Catalysed by acyl carrier protein: LI64_08605, LI64_20415, LI64_20420.
Indoleglycerol phosphate <=> Indole. Indoleglycerol phosphate <=> Indole + D-Glyceraldehyde 3-phosphate (R02340, EC 4.2.1.20). Catalysed by tryptophan synthase alpha chain: LI64_12105; tryptophan synthase beta chain: LI64_12100.
L-Methionine <=> S-Adenosyl-L-methionine. Orthophosphate + Diphosphate + S-Adenosyl-L-methionine <=> ATP + L-Methionine + H2O (R00177, EC 2.5.1.6). Catalysed by S-adenosylmethionine synthetase: LI64_17605.
Prephenate <=> L-Arogenate. Oxaloacetate + L-Arogenate <=> L-Aspartate + Prephenate (R01731, EC 2.6.1.57). Catalysed by aromatic-amino-acid transaminase: LI64_01725.
L-Arogenate <=> L-Phenylalanine. L-Arogenate <=> L-Phenylalanine + H2O + CO2 (R00691, EC 4.2.1.51). Catalysed by chorismate mutase / prephenate dehydratase: pheA.
L-Lysine <=> Cadaverine. L-Lysine <=> Cadaverine + CO2 (R00462, EC 4.1.1.18). Catalysed by lysine decarboxylase: LI64_04330.
L-Glutamate + L-Cysteine => gamma-L-Glutamyl-L-cysteine. ATP + L-Glutamate + L-Cysteine <=> ADP + Orthophosphate + gamma-L-Glutamyl-L-cysteine (R00894, EC 6.3.2.2). Catalysed by glutamate---cysteine ligase: LI64_16345.
trans,trans-Farnesyl diphosphate <=> di-trans,poly-cis-Undecaprenyl diphosphate. trans,trans-Farnesyl diphosphate + 8 Isopentenyl diphosphate <=> di-trans,poly-cis-Undecaprenyl diphosphate + 8 Diphosphate (R06447, EC 2.5.1.31). Catalysed by undecaprenyl diphosphate synthase: LI64_04270.
trans,trans-Farnesyl diphosphate <=> all-trans-Octaprenyl diphosphate. trans,trans-Farnesyl diphosphate + 5 Isopentenyl diphosphate <=> all-trans-Octaprenyl diphosphate + 5 Diphosphate (R09248, EC 2.5.1.90). Catalysed by octaprenyl-diphosphate synthase: LI64_19100.
Acyl-carrier protein + Malonyl-CoA <=> Malonyl-[acyl-carrier protein]. Malonyl-CoA + Acyl-carrier protein <=> CoA + Malonyl-[acyl-carrier protein] (R01626, EC 2.3.1.39). Catalysed by [acyl-carrier-protein] S-malonyltransferase: LI64_08595.
Acetyl-CoA <=> Malonyl-CoA. ATP + Acetyl-CoA + HCO3- <=> ADP + Orthophosphate + Malonyl-CoA (R00742, EC 6.4.1.2). Catalysed by acetyl-CoA carboxylase, biotin carboxylase subunit: LI64_19440; acetyl-CoA carboxylase carboxyl transferase subunit alpha: LI64_04325; acetyl-CoA carboxylase carboxyl transferase subunit beta: LI64_14955; acetyl-CoA carboxylase biotin carboxyl carrier protein: LI64_19435.
Acetaldehyde <=> Acetate. Acetaldehyde + NAD+ + H2O <=> Acetate + NADH + H+ (R00710, EC 1.2.1.3). Catalysed by aldehyde dehydrogenase (NAD+): LI64_02915.
Acetate <=> Acetyl-CoA. ATP + Acetate + CoA <=> AMP + Diphosphate + Acetyl-CoA (R00235, EC 6.2.1.1). Catalysed by acetyl-CoA synthetase: LI64_01815.
Propanoyl-CoA + Acetyl-CoA <=> 2-Methylacetoacetyl-CoA. Propanoyl-CoA + Acetyl-CoA <=> CoA + 2-Methylacetoacetyl-CoA (R00927, EC 2.3.1.16). Catalysed by acetyl-CoA acyltransferase: fadI, fadA.
cis-beta-D-Glucosyl-2-hydroxycinnamate <=> cis-2-Hydroxycinnamate. cis-beta-D-Glucosyl-2-hydroxycinnamate + H2O <=> cis-2-Hydroxycinnamate + D-Glucose (R04998, EC 3.2.1.21). Catalysed by beta-glucosidase: LI64_14270.
Acetaldehyde <=> Acetate. Acetaldehyde + NADP+ + H2O <=> Acetate + NADPH + H+ (R00711, EC 1.2.1.-). Catalysed by aldehyde dehydrogenase: LI64_21010.
Malonyl-CoA <=> Dodecanoyl-[acyl-carrier protein]. Malonyl-CoA + Acetyl-CoA <=> Dodecanoyl-[acyl-carrier protein] (R11671). Catalysed by 3-oxoacyl-[acyl-carrier protein] reductase: LI64_06220, fabG (LI64_08600), LI64_15485, fabG (LI64_20475); enoyl-[acyl-carrier protein] reductase I: LI64_11950; [acyl-carrier-protein] S-malonyltransferase: LI64_08595.
L-Aspartate <=> Oxaloacetate. L-Aspartate + 2-Oxoglutarate <=> Oxaloacetate + L-Glutamate (R00355, EC 2.6.1.1). Catalysed by aspartate aminotransferase: LI64_07910.
Oxaloacetate <=> Phosphoenolpyruvate. ATP + Oxaloacetate <=> ADP + Phosphoenolpyruvate + CO2 (R00341, EC 4.1.1.49). Catalysed by phosphoenolpyruvate carboxykinase (ATP): LI64_20070.
Pyruvate <=> Phosphoenolpyruvate. ATP + Pyruvate + H2O <=> AMP + Phosphoenolpyruvate + Orthophosphate (R00199, EC 2.7.9.2). Catalysed by pyruvate, water dikinase: LI64_09310.
Pyruvate <=> Phosphoenolpyruvate. ATP + Pyruvate <=> ADP + Phosphoenolpyruvate (R00200, EC 2.7.1.40). Catalysed by pyruvate kinase: LI64_09450, LI64_13035.
Pyruvate <=> Acetyl-CoA. Pyruvate + CoA + NAD+ <=> Acetyl-CoA + CO2 + NADH + H+ (R00209, EC 1.2.1.104). Catalysed by pyruvate dehydrogenase E1 component: aceE (LI64_03870); dihydrolipoyl dehydrogenase: LI64_03880; pyruvate dehydrogenase E2 component (dihydrolipoyllysine-residue acetyltransferase): aceF (LI64_03875).
Pyruvate <=> Acetyl-CoA. 2 Reduced ferredoxin + Acetyl-CoA + CO2 + 2 H+ <=> 2 Oxidized ferredoxin + Pyruvate + CoA (R01196, EC 1.2.7.1). Catalysed by pyruvate-ferredoxin/flavodoxin oxidoreductase: LI64_10705.
4-Coumarate <=> 4-Hydroxystyrene. 4-Coumarate <=> 4-Hydroxystyrene + CO2 (R02952, EC 4.1.1.102). Catalysed by flavin prenyltransferase: LI64_14930, LI64_16695.
Sinapyl alcohol <=> Syringyl lignin (R03919, EC 1.11.1.21). Catalysed by catalase-peroxidase: LI64_21270.
Dopamine <=> 3,4-Dihydroxyphenylacetaldehyde. Dopamine + H2O + Oxygen <=> 3,4-Dihydroxyphenylacetaldehyde + Ammonia + Hydrogen peroxide (R04300, EC 1.4.3.21). Catalysed by primary-amine oxidase: tynA (LI64_10380).
L-Tyrosine <=> 3-(4-Hydroxyphenyl)pyruvate. L-Tyrosine + 2-Oxoglutarate <=> 3-(4-Hydroxyphenyl)pyruvate + L-Glutamate (R00734, EC 2.6.1.1, 2.6.1.57, 2.6.1.9). Catalysed by aspartate aminotransferase: LI64_07910; histidinol-phosphate aminotransferase: LI64_13805; aromatic-amino-acid transaminase: LI64_01725.
Coniferyl alcohol <=> Guaiacyl lignin (R02596, EC 1.11.1.21). Catalysed by catalase-peroxidase: LI64_21270.
4-Coumaryl alcohol <=> p-Hydroxyphenyl lignin (R04007, EC 1.11.1.21). Catalysed by catalase-peroxidase: LI64_21270.
Dimethylallyl diphosphate <=> tRNA containing 6-isopentenyladenosine. Dimethylallyl diphosphate + tRNA adenine <=> Diphosphate + tRNA containing 6-isopentenyladenosine (R01122, EC 2.5.1.75). Catalysed by tRNA dimethylallyltransferase: miaA (LI64_02235).
Dimethylallyl diphosphate <=> 1-Hydroxy-2-methyl-2-butenyl 4-diphosphate. Dimethylallyl diphosphate + 2 Oxidized ferredoxin + H2O <=> 1-Hydroxy-2-methyl-2-butenyl 4-diphosphate + 2 Reduced ferredoxin + 2 H+ (R08210, EC 1.17.7.4). Catalysed by 4-hydroxy-3-methylbut-2-en-1-yl diphosphate reductase: ispH.
Menaquinone <=> Menaquinol. Menaquinone + H+ + NADH <=> Menaquinol + NAD+ (R02964, EC 1.6.5.2). Catalysed by NAD(P)H dehydrogenase (quinone): LI64_08160; NAD(P)H dehydrogenase (quinone): LI64_02420.
Isochorismate <=> (2S,3S)-2,3-Dihydro-2,3-dihydroxybenzoate. Isochorismate + H2O <=> (2S,3S)-2,3-Dihydro-2,3-dihydroxybenzoate + Pyruvate (R03037, EC 3.3.2.1). Catalysed by bifunctional isochorismate lyase / aryl carrier protein: LI64_06185.
(2S,3S)-2,3-Dihydro-2,3-dihydroxybenzoate <=> 2,3-Dihydroxybenzoate. (2S,3S)-2,3-Dihydro-2,3-dihydroxybenzoate + NAD+ <=> 2,3-Dihydroxybenzoate + NADH + H+ (R01505, EC 1.3.1.28). Catalysed by 2,3-dihydro-2,3-dihydroxybenzoate dehydrogenase: LI64_06190.
2,3-Dihydroxybenzoate <=> Enterochelin. 6 ATP + 3 2,3-Dihydroxybenzoate + 3 L-Serine <=> Enterochelin + 6 AMP + 6 Diphosphate (R07644, EC 6.3.2.14). Catalysed by bifunctional isochorismate lyase / aryl carrier protein: LI64_06185; enterobactin synthetase component D / holo-[acyl-carrier protein] synthase: LI64_06125; 2,3-dihydroxybenzoate---[aryl-carrier protein] ligase: entE (LI64_06180); L-serine---[L-seryl-carrier protein] ligase: entF (LI64_06145).
Phylloquinol <=> Phylloquinone. Phylloquinone + NADH + H+ <=> Phylloquinol + NAD+ (R03816, EC 1.6.5.2). Catalysed by NAD(P)H dehydrogenase (quinone): LI64_08160; NAD(P)H dehydrogenase (quinone): LI64_02420.
(S)-2-Acetolactate <=> (R)-Acetoin. (S)-2-Acetolactate <=> (R)-Acetoin + CO2 (R02948, EC 4.1.1.5). Catalysed by acetolactate decarboxylase: LI64_06060.
Diacetyl <=> (S)-Acetoin. Diacetyl + NADH + H+ <=> (S)-Acetoin + NAD+ (R09078, EC 1.1.1.304). Catalysed by meso-butanediol dehydrogenase / (S,S)-butanediol dehydrogenase / diacetyl reductase: LI64_06070.
L-Valine <=> 3-Methyl-2-oxobutanoic acid. L-Valine + Pyruvate <=> 3-Methyl-2-oxobutanoic acid + L-Alanine (R01215, EC 2.6.1.66). Catalysed by valine--pyruvate aminotransferase: avtA (LI64_20985); alanine-synthesizing transaminase: LI64_14800.
2-Oxoglutarate <=> Succinyl-CoA. 2-Oxoglutarate + CoA + NAD+ <=> Succinyl-CoA + CO2 + NADH + H+ (R08549, EC 1.2.1.105). Catalysed by 2-oxoglutarate dehydrogenase E1 component: LI64_06740; dihydrolipoyl dehydrogenase: LI64_03880; 2-oxoglutarate dehydrogenase E2 component (dihydrolipoamide succinyltransferase): LI64_06745.
L-Glutamate <=> 2-Oxoglutarate. 2 L-Glutamate + NADP+ <=> L-Glutamine + 2-Oxoglutarate + NADPH + H+ (R00114, EC 1.4.1.13). Catalysed by glutamate synthase (NADPH) large chain: gltB (LI64_19265); glutamate synthase (NADPH) small chain: LI64_19270.
L-Glutamate <=> L-Glutamyl 5-phosphate. ATP + L-Glutamate <=> ADP + L-Glutamyl 5-phosphate (R00239, EC 2.7.2.11). Catalysed by glutamate 5-kinase: LI64_04580.
L-Glutamate <=> N-Acetyl-L-glutamate. Acetyl-CoA + L-Glutamate <=> CoA + N-Acetyl-L-glutamate (R00259, EC 2.3.1.1). Catalysed by amino-acid N-acetyltransferase: LI64_17000.
N-Acetyl-L-glutamate <=> N-Acetyl-L-glutamate 5-phosphate. ATP + N-Acetyl-L-glutamate <=> ADP + N-Acetyl-L-glutamate 5-phosphate (R02649, EC 2.7.2.8). Catalysed by acetylglutamate kinase: LI64_21240.
L-Glutamate + L-Aspartate 4-semialdehyde <=> 2-Oxoglutarate + L-2,4-Diaminobutanoate (R06977, EC 2.6.1.76). Catalysed by diaminobutyrate-2-oxoglutarate transaminase: LI64_14185.
Links L-2,4-Diaminobutanoate and 1,3-Diaminopropane. L-2,4-Diaminobutanoate <=> 1,3-Diaminopropane + CO2 (R07650, EC 4.1.1.86). Catalysed by L-2,4-diaminobutyrate decarboxylase: LI64_14190.
Uroporphyrinogen I <=> Coproporphyrinogen I. Uroporphyrinogen I <=> Coproporphyrinogen I + 4 CO2 (R04972, EC 4.1.1.37). Catalysed by uroporphyrinogen decarboxylase: hemE.
Heme <=> Heme O. Heme + H2O + trans,trans-Farnesyl diphosphate <=> Heme O + Diphosphate (R07411, EC 2.5.1.141). Catalysed by heme o synthase: LI64_05070.
3-Phospho-D-glycerate <=> 3-Phospho-D-glyceroyl phosphate. ATP + 3-Phospho-D-glycerate <=> ADP + 3-Phospho-D-glyceroyl phosphate (R01512, EC 2.7.2.3). Catalysed by phosphoglycerate kinase: LI64_17505.
3-Phospho-D-glycerate <=> 3-Phosphonooxypyruvate. 3-Phospho-D-glycerate + NAD+ <=> 3-Phosphonooxypyruvate + NADH + H+ (R01513, EC 1.1.1.95). Catalysed by D-3-phosphoglycerate dehydrogenase / 2-oxoglutarate reductase: LI64_17470, LI64_20530.
L-Serine <=> Pyruvate. L-Serine <=> Pyruvate + Ammonia (R00220, EC 4.3.1.17, 4.3.1.19). Catalysed by L-serine dehydratase: LI64_12805, LI64_16930; threonine dehydratase: LI64_18815, LI64_21125.
L-Serine <=> O-Phospho-L-serine. O-Phospho-L-serine + H2O <=> L-Serine + Orthophosphate (R00582, EC 3.1.3.3). Catalysed by phosphoserine phosphatase: serB (LI64_03280).
O-Phospho-L-serine <=> 3-Phosphonooxypyruvate. O-Phospho-L-serine + 2-Oxoglutarate <=> 3-Phosphonooxypyruvate + L-Glutamate (R04173, EC 2.6.1.52). Catalysed by phosphoserine aminotransferase: LI64_07810.
L-Cystathionine <=> L-Homocysteine. L-Cystathionine + H2O <=> L-Homocysteine + Ammonia + Pyruvate (R01286, EC 4.4.1.13). Catalysed by cysteine-S-conjugate beta-lyase: LI64_17860; cysteine-S-conjugate beta-lyase: LI64_09775.
L-Homocysteine <=> L-Methionine. 5-Methyltetrahydrofolate + L-Homocysteine <=> Tetrahydrofolate + L-Methionine (R00946, EC 2.1.1.13). Catalysed by 5-methyltetrahydrofolate--homocysteine methyltransferase: metH (LI64_01545).
2-(2'-Methylthio)ethylmalic acid <=> 3-(2'-Methylthio)ethylmalic acid (R08620, EC 4.2.1.170). Catalysed by 3-isopropylmalate/(R)-2-methylmalate dehydratase large subunit: LI64_03665.
2-Oxo-5-methylthiopentanoic acid <=> Homomethionine. 2-Oxo-5-methylthiopentanoic acid + L-Amino acid <=> Homomethionine + 2-Oxo acid (R08622, EC 2.6.1.-). Catalysed by branched-chain amino acid aminotransferase: LI64_21135.
L-Homocysteine <=> L-Methionine. 5-Methyltetrahydropteroyltri-L-glutamate + L-Homocysteine <=> Tetrahydropteroyltri-L-glutamate + L-Methionine (R04405, EC 2.1.1.14). Catalysed by 5-methyltetrahydropteroyltriglutamate--homocysteine methyltransferase: LI64_01090, LI64_10525.
L-Homocysteine <=> L-Methionine. S-Methyl-L-methionine + L-Homocysteine <=> 2 L-Methionine (R11063, EC 2.1.1.10). Catalysed by homocysteine S-methyltransferase: LI64_04700.
D-Glycerate <=> 2-Phospho-D-glycerate. D-Glycerate + ATP <=> 2-Phospho-D-glycerate + ADP (R08572, EC 2.7.1.165). Catalysed by glycerate 2-kinase: LI64_16875, LI64_18825.
2-Phospho-D-glycerate <=> Phosphoenolpyruvate. 2-Phospho-D-glycerate <=> Phosphoenolpyruvate + H2O (R00658, EC 4.2.1.11). Catalysed by enolase 1/2/3: eno (LI64_16845).
2-Phospho-D-glycerate <=> 3-Phospho-D-glycerate (R01518, EC 5.4.2.11, 5.4.2.12). Catalysed by 2,3-bisphosphoglycerate-dependent phosphoglycerate mutase: gpmA (LI64_06895); 2,3-bisphosphoglycerate-independent phosphoglycerate mutase: LI64_00840; 2,3-bisphosphoglycerate-dependent phosphoglycerate mutase: LI64_03325.
Ammonia <=> Carbamoyl phosphate. ATP + Ammonia + HCO3- <=> ADP + Carbamoyl phosphate + H2O (R00150, EC 2.7.2.2). Catalysed by carbamate kinase: LI64_02705.
Ammonia <=> L-Glutamine. L-Glutamine + H2O <=> L-Glutamate + Ammonia (R00256, EC 3.5.1.2, 6.3.5.5). Catalysed by glutaminase: LI64_11520; carbamoyl-phosphate synthase large subunit: carB; carbamoyl-phosphate synthase small subunit: LI64_03515.
L-Proline <=> (S)-1-Pyrroline-5-carboxylate. L-Proline + NAD+ <=> (S)-1-Pyrroline-5-carboxylate + NADH + H+ (R01248, EC 1.5.1.2). Catalysed by pyrroline-5-carboxylate reductase: LI64_04800.
L-Proline <=> (S)-1-Pyrroline-5-carboxylate. L-Proline + NADP+ <=> (S)-1-Pyrroline-5-carboxylate + NADPH + H+ (R01251, EC 1.5.1.2). Catalysed by pyrroline-5-carboxylate reductase: LI64_04800.
L-Proline <=> (S)-1-Pyrroline-5-carboxylate. L-Proline + Quinone <=> (S)-1-Pyrroline-5-carboxylate + Hydroquinone (R01253, EC 1.5.5.2). Catalysed by RHH-type transcriptional regulator, proline utilization regulon repressor / proline dehydrogenase / delta 1-pyrroline-5-carboxylate dehydrogenase: putA (LI64_08230).
ATP + Glycerol <=> ADP + sn-Glycerol 3-phosphate (R00847, EC 2.7.1.30). Catalysed by glycerol kinase: glpK (LI64_21350).
Links Glycerol and Glycerone. Glycerol + NAD+ <=> Glycerone + NADH + H+ (R01034, EC 1.1.1.6). Catalysed by glycerol dehydrogenase: gldA (LI64_21265).
ATP + Glycerone <=> ADP + Glycerone phosphate (R01011, EC 2.7.1.29). Catalysed by glycerone kinase: LI64_19250.
Links D-Glyceraldehyde and D-Glycerate. D-Glyceraldehyde + NAD+ + H2O <=> D-Glycerate + NADH + H+ (R01752, EC 1.2.1.3). Catalysed by aldehyde dehydrogenase (NAD+): LI64_02915.
Phosphatidate <=> CDP-diacylglycerol. CDP-diacylglycerol + H2O <=> CMP + Phosphatidate (R01797, EC 3.6.1.26). Catalysed by CDP-diacylglycerol pyrophosphatase: LI64_21385.
CDP-diacylglycerol <=> Phosphatidylserine. CDP-diacylglycerol + L-Serine <=> CMP + Phosphatidylserine (R01800, EC 2.7.8.8). Catalysed by CDP-diacylglycerol---serine O-phosphatidyltransferase: pssA (LI64_15980).
Phosphatidylserine <=> Phosphatidylethanolamine. Phosphatidylserine <=> Phosphatidylethanolamine + CO2 (R02055, EC 4.1.1.65). Catalysed by phosphatidylserine decarboxylase: psd (LI64_02180).
Phosphatidate <=> CDP-diacylglycerol. CTP + Phosphatidate <=> Diphosphate + CDP-diacylglycerol (R01799, EC 2.7.7.41). Catalysed by phosphatidate cytidylyltransferase: cdsA (LI64_04275).
Phosphatidate <=> 1-Acyl-sn-glycerol 3-phosphate. Phosphatidate + CoA <=> 1-Acyl-sn-glycerol 3-phosphate + Acyl-CoA (R02241, EC 2.3.1.51). Catalysed by 1-acyl-sn-glycerol-3-phosphate acyltransferase: LI64_18195.
1,2-Diacyl-sn-glycerol <=> Phosphatidate. ATP + 1,2-Diacyl-sn-glycerol <=> ADP + Phosphatidate (R02240, EC 2.7.1.107). Catalysed by diacylglycerol kinase (ATP): LI64_01660.
Phosphatidylcholine <=> (9Z,12Z,15Z)-Octadecatrienoic acid. Phosphatidylcholine + H2O <=> 1-Acyl-sn-glycero-3-phosphocholine + (9Z,12Z,15Z)-Octadecatrienoic acid (R07859, EC 3.1.1.4). Catalysed by phospholipase A1/A2: LI64_01050.

Name of this pathway: Biosynthesis of secondary metabolites - Enterobacter hormaechei subsp. hormaechei
KEGG pathway eclz01110
